Lactobacillus_salivarius (ChildrenGutMicrobialGEMs): Fatty acid elongation
Organism: Ligilactobacillus salivarius
6 reactions.

reaction | equation | compartment | EC | gene rule | PMID
rxn03244: (S)-Hydroxydecanoyl-CoA:NAD+ oxidoreductase | NAD + (S)-Hydroxydecanoyl-CoA ⇌ H+ + NADH + 3-Oxodecanoyl-CoA | cyrosol | 1.1.1.211 | - | -
rxn03239: (S)-3-Hydroxyhexadecanoyl-CoA:NAD+ oxidoreductase | NAD + (S)-3-Hydroxyhexadecanoyl-CoA ⇌ H+ + NADH + 3-Oxopalmitoyl-CoA | cyrosol | 1.1.1.211 | - | -
rxn03246: (S)-Hydroxyoctanoyl-CoA:NAD+ oxidoreductase | NAD + (S)-Hydroxyoctanoyl-CoA ⇌ H+ + NADH + 3-Oxooctanoyl-CoA | cyrosol | 1.1.1.211 | - | -
rxn03242: (S)-3-Hydroxydodecanoyl-CoA:NAD+ oxidoreductase | NAD + (S)-3-Hydroxydodecanoyl-CoA ⇌ H+ + NADH + 3-Oxododecanoyl-CoA | cyrosol | 1.1.1.211 | - | -
rxn03249: (S)-Hydroxyhexanoyl-CoA:NAD+ oxidoreductase | NAD + (S)-Hydroxyhexanoyl-CoA ⇌ H+ + NADH + 3-Oxohexanoyl-CoA | cyrosol | 1.1.1.211 | - | -
rxn06777: (S)-3-Hydroxytetradecanoyl-CoA:NAD+ oxidoreductase | NAD + (S)-3-Hydroxytetradecanoyl-CoA ⇌ H+ + NADH + 3-Oxotetradecanoyl-CoA | cyrosol | 1.1.1.211 | - | -